One subsystem of Path2Models BMID000000141909, a genome-scale metabolic model of Psychromonas ingrahamii (strain 37): 1 reaction and 2 genes.
The model assigns no subsystems; reactions are grouped by the KEGG pathway of their KEGG reaction, so a group may be only a fragment of its pathway. Arrows are two-way because the pipeline did not curate directions.

reaction | equation | compartment | EC | gene rule | PMID
chorismate hydroxymutase | chorismate(2-) <-> isochorismate(2-) | intracellular | 5.4.4.2, 5.4.99.6 | Ping_0355 or MetaCyc_GJBJ_375_MONOMER | -

Subsystem: Biosynthesis of siderophore group nonribosomal peptides